# De Novo Triacylglycerol Biosynthesis TG(i-21:0/a-17:0/i-18:0) (SMP0041167, PW042071)

Organism: Homo sapiens
Category: Metabolite Pathway / Metabolic

## Summary
A triglyceride (TG, triacylglycerol, TAG, or triacylglyceride) is an ester derived from glycerol and three fatty acids. Triglycerides are the main constituents of body fat in humans and other animals, as well as vegetable fat. They are also present in the blood to enable the bidirectional transference of adipose fat and blood glucose from the liver, and are a major component of human skin oils. (Wikipedia) De novo biosynthesis of triglycerides is also known as the phosphatidic acid pathway, and it is mainly associated with the liver and adipose tissue. All membrane-localized enzymes are coloured dark green in the image. First, dihydroxyacetone phosphate (or glycerone phosphate) from glycolysis is used by the cytosolic enzyme glycerol-3-phosphate dehydrogenase [NAD(+)] to synthesize sn-glycerol 3-phosphate. Second, the mitochondrial outer membrane enzyme glycerol-3-phosphate acyltransferase esterifies an acyl-group to the sn-1 position of sn-glycerol 3-phosphate to form 1-acyl-sn-glycerol 3-phosphate (lysophosphatidic acid or LPA). The next three steps are localized to the endoplasmic reticulum membrane. The enzyme 1-acyl-sn-glycerol-3-phosphate acyltransferase converts LPA into phosphatidic acid (1,2-diacyl-sn-glycerol 3-phosphate) by esterifying an acyl-group to the sn-2 position of the glycerol backbone. Next, magnesium-dependent phosphatidate phosphatase catalyzes the conversion of phosphatidic acid into diacylglycerol. Last, the enzyme diacylglycerol O-acyltransferase synthesizes triacylglycerol from diacylglycerol and a fatty acyl-CoA.

## Proteins
Glycerol-3-phosphate acyltransferase 1, mitochondrial (GPAM, Q9HCL2); Glycerol-3-phosphate dehydrogenase [NAD(+)], cytoplasmic (GPD1, P21695); 1-acyl-sn-glycerol-3-phosphate acyltransferase alpha (AGPAT1, Q99943); Diacylglycerol O-acyltransferase 1 (DGAT1, O75907); Phosphatidate phosphatase LPIN1 (LPIN1, Q14693)

## Metabolites
Anteisoheptadecanoyl-CoA; Coenzyme A; DG(i-21:0/a-17:0/0:0); Dihydroxyacetone phosphate; Glycerol 3-phosphate; Hydrogen Ion; Isoheneicosanoyl-CoA; Isooctadecanoyl-CoA; LPA(i-21:0/0:0); NAD; NADH; PA(i-21:0/a-17:0); Phosphate; TG(i-21:0/a-17:0/i-18:0); Water

## Reactions and transport
1. NADH + Dihydroxyacetone phosphate + Hydrogen Ion => NAD + Glycerol 3-phosphate; catalyst: Glycerol-3-phosphate dehydrogenase [NAD(+)], cytoplasmic (GPD1)
2. Isoheneicosanoyl-CoA + Glycerol 3-phosphate => Coenzyme A + LPA(i-21:0/0:0); catalyst: Glycerol-3-phosphate acyltransferase 1, mitochondrial (GPAM)
3. Anteisoheptadecanoyl-CoA + LPA(i-21:0/0:0) => Coenzyme A + PA(i-21:0/a-17:0); catalyst: 1-acyl-sn-glycerol-3-phosphate acyltransferase alpha (AGPAT1)
4. Water + PA(i-21:0/a-17:0) => DG(i-21:0/a-17:0/0:0) + Phosphate; catalyst: Phosphatidate phosphatase LPIN1 (LPIN1)
5. DG(i-21:0/a-17:0/0:0) + Isooctadecanoyl-CoA => TG(i-21:0/a-17:0/i-18:0) + Coenzyme A; catalyst: Diacylglycerol O-acyltransferase 1 (DGAT1)

## Linked pathways
Glycolysis via Dihydroxyacetone phosphate

## References
PMID 18238778, PMID 21873652, PMID 16214399, PMID 8944226, PMID 24549054, PMID 7772607, PMID 14702039, PMID 17974005